# Degradation of aromatic compounds - Novosphingobium sp. ES2-1
KEGG pathway novo01220
Organism: Novosphingobium sp. ES2-1 (Prokaryotes > Bacteria > Alphaproteobacteria > Novosphingobium)
Projected from a reference pathway through KEGG orthologs, so not all of it need apply to this organism.
Only part of this genome's gene assignments is listed here.
Class: Pathway map

Microorganisms are known to be capable of degrading diverse chemical substances including man-made chemicals in the environment that are mostly aromatic compounds. This diagram illustrates combination patterns of reaction modules for biodegradation of aromatic compounds, consisting of three main types of ring dihydroxylation modules, followed by meta- or ortho-cleavage modules, together with an optional preprocessing module for converting methyl group to carboxyl group on the aromatic ring.

Catechol meta-cleavage, catechol => acetyl-CoA / 4-methylcatechol => propanoyl-CoA (module M00569, complete in this genome)
1. Catechol => 2-Hydroxymuconate semialdehyde. Catechol + Oxygen <=> 2-Hydroxymuconate semialdehyde (R00816, EC 1.13.11.2). Catalysed by catechol 2,3-dioxygenase: IM701_20995.
2. 2-Hydroxymuconate semialdehyde => 2-Hydroxymuconate. 2-Hydroxymuconate semialdehyde + NAD+ + H2O <=> 2-Hydroxymuconate + NADH + H+ (R02762, EC 1.2.1.85). Catalysed by aminomuconate-semialdehyde/2-hydroxymuconate-6-semialdehyde dehydrogenase: IM701_20985.
3. 2-Hydroxymuconate <=> gamma-Oxalocrotonate (R03966, EC 5.3.2.6). Catalysed by 4-oxalocrotonate tautomerase: IM701_20960.
4. gamma-Oxalocrotonate => 2-Hydroxy-2,4-pentadienoate. gamma-Oxalocrotonate <=> 2-Hydroxy-2,4-pentadienoate + CO2 (R02602, EC 4.1.1.77). Catalysed by 2-oxo-3-hexenedioate decarboxylase: IM701_20965.
Alternative to steps 2-4: 2-Hydroxymuconate semialdehyde => 2-Hydroxy-2,4-pentadienoate. 2-Hydroxy-2,4-pentadienoate + Formate <=> 2-Hydroxymuconate semialdehyde + H2O (R02604, EC 3.7.1.9). Catalysed by 2-hydroxymuconate-semialdehyde hydrolase: IM701_21000.
5. 2-Hydroxy-2,4-pentadienoate => 4-Hydroxy-2-oxopentanoate. 2-Hydroxy-2,4-pentadienoate + H2O <=> 4-Hydroxy-2-oxopentanoate (R02601, EC 4.2.1.80). Catalysed by 2-keto-4-pentenoate hydratase: IM701_16110, IM701_20980; 2-oxopent-4-enoate/cis-2-oxohex-4-enoate hydratase: IM701_15590.
6. 4-Hydroxy-2-oxopentanoate => Pyruvate + Acetaldehyde. Acetaldehyde + Pyruvate <=> 4-Hydroxy-2-oxopentanoate (R00750, EC 4.1.3.39). Catalysed by 4-hydroxy 2-oxovalerate aldolase: dmpG (IM701_15580), dmpG (IM701_20970).
7. Acetaldehyde => Acetyl-CoA. Acetaldehyde + CoA + NAD+ <=> Acetyl-CoA + NADH + H+ (R00228, EC 1.2.1.10). Catalysed by acetaldehyde dehydrogenase: IM701_15585, IM701_20975.
8. New starting compound: 4-Methylcatechol => 2-Hydroxy-5-methyl-cis,cis-muconic semialdehyde. 4-Methylcatechol + Oxygen <=> 2-Hydroxy-5-methyl-cis,cis-muconic semialdehyde (R05295, EC 1.13.11.2). Catalysed by catechol 2,3-dioxygenase: IM701_20995.
9. 2-Hydroxy-5-methyl-cis,cis-muconic semialdehyde => 2-Hydroxy-5-methyl-cis,cis-muconate. 2-Hydroxy-5-methyl-cis,cis-muconic semialdehyde + NAD+ + H2O <=> 2-Hydroxy-5-methyl-cis,cis-muconate + NADH + H+ (R05353, EC 1.2.1.85). Catalysed by aminomuconate-semialdehyde/2-hydroxymuconate-6-semialdehyde dehydrogenase: IM701_20985.
10. 2-Hydroxy-5-methyl-cis,cis-muconate <=> 2-Oxo-5-methyl-cis-muconate (R05389, EC 5.3.2.6). Catalysed by 4-oxalocrotonate tautomerase: IM701_20960.
11. 2-Oxo-5-methyl-cis-muconate => 2-Hydroxy-cis-hex-2,4-dienoate. 2-Oxo-5-methyl-cis-muconate <=> 2-Hydroxy-cis-hex-2,4-dienoate + CO2 (R05374, EC 4.1.1.77). Catalysed by 2-oxo-3-hexenedioate decarboxylase: IM701_20965.
Alternative to steps 9-11: 2-Hydroxy-5-methyl-cis,cis-muconic semialdehyde => 2-Hydroxy-cis-hex-2,4-dienoate. 2-Hydroxy-5-methyl-cis,cis-muconic semialdehyde + H2O <=> Formate + 2-Hydroxy-cis-hex-2,4-dienoate (R05865, EC 3.7.1.9). Catalysed by 2-hydroxymuconate-semialdehyde hydrolase: IM701_21000.
12. 2-Hydroxy-cis-hex-2,4-dienoate => 4-Hydroxy-2-oxohexanoic acid. 2-Hydroxy-cis-hex-2,4-dienoate + H2O <=> 4-Hydroxy-2-oxohexanoic acid (R05864, EC 4.2.1.132). Catalysed by 2-oxopent-4-enoate/cis-2-oxohex-4-enoate hydratase: IM701_15590.
13. 4-Hydroxy-2-oxohexanoic acid => Pyruvate + Propanal. Reaction R05298.
14. Propanal => Propanoyl-CoA. Reaction R09097.

Benzoate degradation, benzoate => catechol / methylbenzoate => methylcatechol (module M00551, partly present)
1. Benzoate => (1R,6S)-1,6-Dihydroxycyclohexa-2,4-diene-1-carboxylate. Benzoate + NADH + H+ + Oxygen <=> (1R,6S)-1,6-Dihydroxycyclohexa-2,4-diene-1-carboxylate + NAD+ (R05621, EC 1.14.12.10). Catalysed by benzoate/toluate 1,2-dioxygenase subunit alpha: IM701_09460, IM701_21030; benzoate/toluate 1,2-dioxygenase subunit beta: IM701_09455, IM701_21025.
2. (1R,6S)-1,6-Dihydroxycyclohexa-2,4-diene-1-carboxylate => Catechol. (1R,6S)-1,6-Dihydroxycyclohexa-2,4-diene-1-carboxylate + NAD+ <=> Catechol + NADH + CO2 + H+ (R00813, EC 1.3.1.25). Catalysed by dihydroxycyclohexadiene carboxylate dehydrogenase: IM701_20835.
3. New starting compound: Toluate => cis-1,2-Dihydroxy-4-methylcyclohexa-3,5-diene-1-carboxylate. Toluate + Oxygen + NADH + H+ <=> cis-1,2-Dihydroxy-4-methylcyclohexa-3,5-diene-1-carboxylate + NAD+ (R05290, EC 1.14.12.-). Catalysed by benzoate/toluate 1,2-dioxygenase subunit alpha: IM701_09460, IM701_21030; benzoate/toluate 1,2-dioxygenase subunit beta: IM701_09455, IM701_21025.
4. cis-1,2-Dihydroxy-4-methylcyclohexa-3,5-diene-1-carboxylate => 4-Methylcatechol. cis-1,2-Dihydroxy-4-methylcyclohexa-3,5-diene-1-carboxylate + NAD+ <=> 4-Methylcatechol + CO2 + NADH + H+ (R05292, EC 1.3.1.67). Catalysed by dihydroxycyclohexadiene carboxylate dehydrogenase: IM701_20835.
5. New starting compound: o-Toluate => 1,2-Dihydroxy-6-methylcyclohexa-3,5-dienecarboxylate. o-Toluate + Oxygen + NADH + H+ <=> 1,2-Dihydroxy-6-methylcyclohexa-3,5-dienecarboxylate + NAD+ (R05428, EC 1.14.12.-). Catalysed by benzoate/toluate 1,2-dioxygenase subunit alpha: IM701_09460, IM701_21030; benzoate/toluate 1,2-dioxygenase subunit beta: IM701_09455, IM701_21025.
6. 1,2-Dihydroxy-6-methylcyclohexa-3,5-dienecarboxylate => 2,3-Dihydroxytoluene. 1,2-Dihydroxy-6-methylcyclohexa-3,5-dienecarboxylate + NAD+ <=> 2,3-Dihydroxytoluene + NADH + CO2 + H+ (R05314, EC 1.3.1.68). Catalysed by dihydroxycyclohexadiene carboxylate dehydrogenase: IM701_20835.
7. New starting compound: m-Methylbenzoate => 1,6-Dihydroxy-5-methylcyclohexa-2,4-dienecarboxylate. m-Methylbenzoate + NADH + Oxygen + H+ <=> 1,6-Dihydroxy-5-methylcyclohexa-2,4-dienecarboxylate + NAD+ (R05665, EC 1.14.12.-). Catalysed by benzoate/toluate 1,2-dioxygenase subunit alpha: IM701_09460, IM701_21030; benzoate/toluate 1,2-dioxygenase subunit beta: IM701_09455, IM701_21025.
8. 1,6-Dihydroxy-5-methylcyclohexa-2,4-dienecarboxylate => 2,3-Dihydroxytoluene. 1,6-Dihydroxy-5-methylcyclohexa-2,4-dienecarboxylate + NAD+ <=> 2,3-Dihydroxytoluene + CO2 + NADH + H+ (R05309, EC 1.3.1.-). Catalysed by dihydroxycyclohexadiene carboxylate dehydrogenase: IM701_20835.

Trans-cinnamate degradation, trans-cinnamate => acetyl-CoA (module M00545, partly present)
1. trans-Cinnamate => cis-3-(3-Carboxyethenyl)-3,5-cyclohexadiene-1,2-diol. trans-Cinnamate + Oxygen + NADH + H+ <=> cis-3-(3-Carboxyethenyl)-3,5-cyclohexadiene-1,2-diol + NAD+ (R06783, EC 1.14.12.19). Catalysed by 3-phenylpropionate/trans-cinnamate dioxygenase ferredoxin reductase component: IM701_00270, IM701_20840; 3-phenylpropionate/trans-cinnamate dioxygenase ferredoxin component: IM701_16865.
2. cis-3-(3-Carboxyethenyl)-3,5-cyclohexadiene-1,2-diol => trans-2,3-Dihydroxycinnamate. Reaction R06785.
3. From the substrate of step 1: trans-Cinnamate => trans-3-Hydroxycinnamate. Reaction R06781.
4. trans-3-Hydroxycinnamate => trans-2,3-Dihydroxycinnamate. trans-3-Hydroxycinnamate + Oxygen + NADH + H+ <=> trans-2,3-Dihydroxycinnamate + H2O + NAD+ (R06787, EC 1.14.13.127). Catalysed by 3-(3-hydroxy-phenyl)propionate hydroxylase: IM701_15820.
5. trans-2,3-Dihydroxycinnamate => 2-Hydroxy-6-ketononatrienedioate. Reaction R06788.
6. 2-Hydroxy-6-ketononatrienedioate => 2-Hydroxy-2,4-pentadienoate. Reaction R06789.
7. 2-Hydroxy-2,4-pentadienoate => 4-Hydroxy-2-oxopentanoate. Reaction R02601 (IM701_16110, IM701_20980, IM701_15590), as in step 5 of module M00569.
8. 4-Hydroxy-2-oxopentanoate => Acetaldehyde. Reaction R00750 (dmpG), as in step 6 of module M00569.
9. Acetaldehyde => Acetyl-CoA. Reaction R00228 (IM701_15585, IM701_20975), as in step 7 of module M00569.

Further reactions
4-Methylbenzyl alcohol => p-Tolualdehyde. 4-Methylbenzyl alcohol + NAD+ <=> p-Tolualdehyde + NADH + H+ (R05282, EC 1.1.1.90). Catalysed by aryl-alcohol dehydrogenase: IM701_15955, IM701_17455, IM701_21195.
2-Methylbenzyl alcohol => 2-Methylbenzaldehyde. 2-Methylbenzyl alcohol + NAD+ <=> 2-Methylbenzaldehyde + NADH + H+ (R05348, EC 1.1.1.90). Catalysed by aryl-alcohol dehydrogenase: IM701_15955, IM701_17455, IM701_21195.
3-Methylbenzyl alcohol => 3-Methylbenzaldehyde. 3-Methylbenzyl alcohol + NAD+ <=> 3-Methylbenzaldehyde + NADH + H+ (R05347, EC 1.1.1.90). Catalysed by aryl-alcohol dehydrogenase: IM701_15955, IM701_17455, IM701_21195.
Biphenyl-2,3-diol => 2-Hydroxy-6-oxo-6-phenylhexa-2,4-dienoate. Biphenyl-2,3-diol + Oxygen <=> 2-Hydroxy-6-oxo-6-phenylhexa-2,4-dienoate (R03462, EC 1.13.11.39). Catalysed by biphenyl-2,3-diol 1,2-dioxygenase: IM701_20340.
2,3-Dihydroxy-4'-chlorobiphenyl => 2-Hydroxy-6-oxo-6-(4'-chlorophenyl)-hexa-2,4-dienoate. 2,3-Dihydroxy-4'-chlorobiphenyl + Oxygen <=> 2-Hydroxy-6-oxo-6-(4'-chlorophenyl)-hexa-2,4-dienoate (R05245, EC 1.13.11.39). Catalysed by biphenyl-2,3-diol 1,2-dioxygenase: IM701_20340.
Naphthalene => cis-1,2-Dihydronaphthalene-1,2-diol. Naphthalene + Oxygen + NADH + H+ <=> cis-1,2-Dihydronaphthalene-1,2-diol + NAD+ (R02968, EC 1.14.12.12). Catalysed by naphthalene 1,2-dioxygenase subunit alpha: IM701_21205.
trans-o-Hydroxybenzylidenepyruvate => Salicylaldehyde. Salicylaldehyde + Pyruvate <=> trans-o-Hydroxybenzylidenepyruvate + H2O (R05136, EC 4.1.2.45). Catalysed by trans-o-hydroxybenzylidenepyruvate hydratase-aldolase: IM701_20830.
2-Hydroxy-5-carboxymethylmuconate semialdehyde => 5-Carboxymethyl-2-hydroxymuconate. 2-Hydroxy-5-carboxymethylmuconate semialdehyde + NAD+ + H2O <=> 5-Carboxymethyl-2-hydroxymuconate + NADH + H+ (R04418, EC 1.1.1.312). Catalysed by 2-hydroxy-4-carboxymuconate semialdehyde hemiacetal dehydrogenase: IM701_02465.
Benzyl alcohol => Benzaldehyde. Benzyl alcohol + NAD+ <=> Benzaldehyde + NADH + H+ (R01763, EC 1.1.1.90). Catalysed by aryl-alcohol dehydrogenase: IM701_15955, IM701_17455, IM701_21195.
Toluate => cis-1,2-Dihydroxy-4-methylcyclohexa-3,5-diene-1-carboxylate. Toluate + Oxygen + NADPH + H+ <=> cis-1,2-Dihydroxy-4-methylcyclohexa-3,5-diene-1-carboxylate + NADP+ (R05291, EC 1.14.12.-). Catalysed by benzoate/toluate 1,2-dioxygenase subunit alpha: IM701_09460, IM701_21030; benzoate/toluate 1,2-dioxygenase subunit beta: IM701_09455, IM701_21025.
cis-1,2-Dihydroxy-4-methylcyclohexa-3,5-diene-1-carboxylate => 4-Methylcatechol. cis-1,2-Dihydroxy-4-methylcyclohexa-3,5-diene-1-carboxylate + NADP+ <=> 4-Methylcatechol + CO2 + NADPH + H+ (R05293, EC 1.3.1.67). Catalysed by dihydroxycyclohexadiene carboxylate dehydrogenase: IM701_20835.
4-Hydroxybenzoate => 3,4-Dihydroxybenzoate. 4-Hydroxybenzoate + Oxygen + NADPH + H+ <=> 3,4-Dihydroxybenzoate + NADP+ + H2O (R01298, EC 1.14.13.2). Catalysed by p-hydroxybenzoate 3-monooxygenase: pobA (IM701_05370).
Benzoate => (1R,6S)-1,6-Dihydroxycyclohexa-2,4-diene-1-carboxylate. Benzoate + NADPH + H+ + Oxygen <=> (1R,6S)-1,6-Dihydroxycyclohexa-2,4-diene-1-carboxylate + NADP+ (R05622, EC 1.14.12.10). Catalysed by benzoate/toluate 1,2-dioxygenase subunit alpha: IM701_09460, IM701_21030; benzoate/toluate 1,2-dioxygenase subunit beta: IM701_09455, IM701_21025.
2,3-Dihydroxytoluene => 2-Hydroxy-6-keto-2,4-heptadienoate. 2,3-Dihydroxytoluene + Oxygen <=> 2-Hydroxy-6-keto-2,4-heptadienoate (R04089, EC 1.13.11.2). Catalysed by catechol 2,3-dioxygenase: IM701_20995.
2-Hydroxy-5-carboxymethylmuconate semialdehyde => 5-Carboxymethyl-2-hydroxymuconate. 2-Hydroxy-5-carboxymethylmuconate semialdehyde + NADP+ + H2O <=> 5-Carboxymethyl-2-hydroxymuconate + NADPH + H+ (R04419, EC 1.1.1.312). Catalysed by 2-hydroxy-4-carboxymuconate semialdehyde hemiacetal dehydrogenase: IM701_02465.
Phenol => 4-Hydroxybenzoate. 4-Hydroxybenzoate <=> Phenol + CO2 (R01238, EC 4.1.1.61). Catalysed by vanillate/4-hydroxybenzoate decarboxylase subunit C: IM701_21095; flavin prenyltransferase: IM701_21075; vanillate/4-hydroxybenzoate decarboxylase subunit D: IM701_21100.
3,4-Dihydroxy-9,10-secoandrosta-1,3,5(10)-triene-9,17-dione => 3-Hydroxy-5,9,17-trioxo-4,5:9,10-disecoandrosta-1(10),2-dien-4-oate. 3,4-Dihydroxy-9,10-secoandrosta-1,3,5(10)-triene-9,17-dione + Oxygen <=> 3-Hydroxy-5,9,17-trioxo-4,5:9,10-disecoandrosta-1(10),2-dien-4-oate (R04597, EC 1.13.11.25). Catalysed by 3,4-dihydroxy-9,10-secoandrosta-1,3,5(10)-triene-9,17-dione 4,5-dioxygenase: IM701_18085, IM701_20245.
3-Hydroxy-5,9,17-trioxo-4,5:9,10-disecoandrosta-1(10),2-dien-4-oate => 3-[(3aS,4S,7aS)-7a-Methyl-1,5-dioxo-octahydro-1H-inden-4-yl]propanoate. 3-Hydroxy-5,9,17-trioxo-4,5:9,10-disecoandrosta-1(10),2-dien-4-oate + H2O <=> 3-[(3aS,4S,7aS)-7a-Methyl-1,5-dioxo-octahydro-1H-inden-4-yl]propanoate + (2Z,4Z)-2-Hydroxyhexa-2,4-dienoate (R09883, EC 3.7.1.17). Catalysed by 4,5:9,10-diseco-3-hydroxy-5,9,17-trioxoandrosta-1(10),2-diene-4-oate hydrolase: IM701_15595.
3-Vinylcatechol => 2-Hydroxy-6-oxoocta-2,4,7-trienoate. 3-Vinylcatechol + Oxygen <=> 2-Hydroxy-6-oxoocta-2,4,7-trienoate (R05404, EC 1.13.11.2). Catalysed by catechol 2,3-dioxygenase: IM701_20995.
2-Hydroxy-6-oxoocta-2,4,7-trienoate => Acrylic acid + 2-Hydroxy-2,4-pentadienoate. 2-Hydroxy-6-oxoocta-2,4,7-trienoate + H2O <=> 2-Hydroxy-2,4-pentadienoate + Acrylic acid (R05362, EC 3.7.1.9). Catalysed by 2-hydroxymuconate-semialdehyde hydrolase: IM701_21000.
Ethylbenzene => cis-1,2-Dihydro-3-ethylcatechol. Ethylbenzene + Oxygen + NADH + H+ <=> cis-1,2-Dihydro-3-ethylcatechol + NAD+ (R05440, EC 1.14.12.-). Catalysed by ethylbenzene dioxygenase subunit alpha: IM701_20860; ethylbenzene dioxygenase subunit beta: IM701_20865; ethylbenzene dioxygenase ferredoxin component: IM701_21040.
1,1-Dichloro-2-(dihydroxy-4'-chlorophenyl)-2-(4'-chlorophenyl)ethylene => 6-Oxo-2-hydroxy-7-(4'-chlorophenyl)-3,8,8-trichloroocta-2E,4E,7E-trienoate. 1,1-Dichloro-2-(dihydroxy-4'-chlorophenyl)-2-(4'-chlorophenyl)ethylene + Oxygen <=> 6-Oxo-2-hydroxy-7-(4'-chlorophenyl)-3,8,8-trichloroocta-2E,4E,7E-trienoate (R05256, EC 1.13.11.-). Catalysed by biphenyl-2,3-diol 1,2-dioxygenase: IM701_20340.
3-(3-Hydroxyphenyl)propanoic acid => 3-(2,3-Dihydroxyphenyl)propanoate. 3-(3-Hydroxyphenyl)propanoic acid + Oxygen + NADH + H+ <=> 3-(2,3-Dihydroxyphenyl)propanoate + H2O + NAD+ (R06786, EC 1.14.13.127). Catalysed by 3-(3-hydroxy-phenyl)propionate hydroxylase: IM701_15820.
Phenylpropanoate => cis-3-(Carboxy-ethyl)-3,5-cyclo-hexadiene-1,2-diol. Phenylpropanoate + Oxygen + NADH + H+ <=> cis-3-(Carboxy-ethyl)-3,5-cyclo-hexadiene-1,2-diol + NAD+ (R06782, EC 1.14.12.19). Catalysed by 3-phenylpropionate/trans-cinnamate dioxygenase ferredoxin reductase component: IM701_00270, IM701_20840; 3-phenylpropionate/trans-cinnamate dioxygenase ferredoxin component: IM701_16865.
1-Methylnaphthalene => cis-1,2-Dihydroxy-1,2-dihydro-8-methylnaphthalene. 1-Methylnaphthalene + Oxygen + NADH + H+ <=> cis-1,2-Dihydroxy-1,2-dihydro-8-methylnaphthalene + NAD+ (R06909, EC 1.14.12.12). Catalysed by naphthalene 1,2-dioxygenase subunit alpha: IM701_21205.
1-Hydroxymethylnaphthalene => 1-Naphthaldehyde. 1-Hydroxymethylnaphthalene + NAD+ <=> 1-Naphthaldehyde + NADH + H+ (R06917, EC 1.1.1.1). Catalysed by S-(hydroxymethyl)glutathione dehydrogenase / alcohol dehydrogenase: IM701_03645, IM701_12085, IM701_18050.
(2-Naphthyl)methanol => 2-Naphthaldehyde. (2-Naphthyl)methanol + NAD+ <=> 2-Naphthaldehyde + NADH + H+ (R06927, EC 1.1.1.1). Catalysed by S-(hydroxymethyl)glutathione dehydrogenase / alcohol dehydrogenase: IM701_03645, IM701_12085, IM701_18050.
Nitrobenzene => Catechol. Nitrobenzene + Oxygen + NADH + H+ <=> Catechol + Nitrite + NAD+ (R07706, EC 1.14.12.23). Catalysed by naphthalene 1,2-dioxygenase subunit alpha: IM701_21205.
2-Fluorobenzoate => 6-Fluorocyclohexadiene-cis,cis-1,2-diol-1-carboxylate. 2-Fluorobenzoate + NADH + H+ + Oxygen <=> 6-Fluorocyclohexadiene-cis,cis-1,2-diol-1-carboxylate + NAD+ (R08101, EC 1.14.12.10). Catalysed by benzoate/toluate 1,2-dioxygenase subunit alpha: IM701_09460, IM701_21030; benzoate/toluate 1,2-dioxygenase subunit beta: IM701_09455, IM701_21025.
3-Fluorobenzoate => 5-Fluorocyclohexadiene-cis,cis-1,2-diol-1-carboxylate. 3-Fluorobenzoate + NADH + H+ + Oxygen <=> 5-Fluorocyclohexadiene-cis,cis-1,2-diol-1-carboxylate + NAD+ (R08109, EC 1.14.12.10). Catalysed by benzoate/toluate 1,2-dioxygenase subunit alpha: IM701_09460, IM701_21030; benzoate/toluate 1,2-dioxygenase subunit beta: IM701_09455, IM701_21025.
5-Fluorocyclohexadiene-cis,cis-1,2-diol-1-carboxylate => 4-Fluorocatechol. 5-Fluorocyclohexadiene-cis,cis-1,2-diol-1-carboxylate + NAD+ <=> 4-Fluorocatechol + NADH + CO2 + H+ (R08112, EC 1.3.1.25). Catalysed by dihydroxycyclohexadiene carboxylate dehydrogenase: IM701_20835.
4-Fluorobenzoate => 4-Fluorocyclohexadiene-cis,cis-1,2-diol-1-carboxylate. 4-Fluorobenzoate + NADH + H+ + Oxygen <=> 4-Fluorocyclohexadiene-cis,cis-1,2-diol-1-carboxylate + NAD+ (R08110, EC 1.14.12.10). Catalysed by benzoate/toluate 1,2-dioxygenase subunit alpha: IM701_09460, IM701_21030; benzoate/toluate 1,2-dioxygenase subunit beta: IM701_09455, IM701_21025.
4-Fluorocyclohexadiene-cis,cis-1,2-diol-1-carboxylate => 4-Fluorocatechol. 4-Fluorocyclohexadiene-cis,cis-1,2-diol-1-carboxylate + NAD+ <=> 4-Fluorocatechol + NADH + CO2 + H+ (R08113, EC 1.3.1.25). Catalysed by dihydroxycyclohexadiene carboxylate dehydrogenase: IM701_20835.
2,4-Dinitrotoluene => 4-Methyl-5-nitrocatechol. 2,4-Dinitrotoluene + NADH + Oxygen + H+ <=> 4-Methyl-5-nitrocatechol + NAD+ + Nitrite (R09233, EC 1.14.12.24). Catalysed by naphthalene 1,2-dioxygenase subunit alpha: IM701_21205.

Modules complete in this genome
Catechol meta-cleavage, catechol => acetyl-CoA / 4-methylcatechol => propanoyl-CoA (M00569)
